Transport in Saccharomyces cerevisiae S288C (part 18 of 50)
Subsystem of modelSCE_Insulin (edkerk/pcSecYeastSpecies), a genome-scale metabolic model of Saccharomyces cerevisiae S288C. It holds 9744 reactions and 290 genes.
The model file names no subsystems; reactions are grouped by the subsystem or pathway that their identifiers have in BiGG, VMH, KEGG or MetaCyc, so a group may be only a fragment of its pathway.

reaction | equation | compartment | EC | gene rule | PMID
YCL038C_ALPtransport_sec_Apl6p_Aps3p_Apm3p_Apl5p_Vam3p_Clc1p_Chc1p_Arf1p_Swa2p_Vps1p_complex: YCL038C_mature_Direct vacuol transit pathway_Apl6p_Aps3p_Apm3p_Apl5p_Vam3p_Clc1p_Chc1p_Arf1p_Swa2p_Vps1p | 4 H2O [cytoplasm] + 4 GTP [cytoplasm] + YCL038C_mature [Golgi] -> 4 H+ [cytoplasm] + 4 phosphate [cytoplasm] + 4 GDP [cytoplasm] + YCL038C_folding [vacuolar membrane] | several | - | - | -
r_1202_fwd_complex_formation | YCL038C_folding [vacuolar membrane] -> r_1202_fwd_complex [cytoplasm] | several | - | - | -
r_1202_rvs_complex_formation | YCL038C_folding [vacuolar membrane] -> r_1202_rvs_complex [cytoplasm] | several | - | - | -
r_1208_fwd_complex_formation | YCL038C_folding [vacuolar membrane] -> r_1208_fwd_complex [cytoplasm] | several | - | - | -
r_1208_rvs_complex_formation | YCL038C_folding [vacuolar membrane] -> r_1208_rvs_complex [cytoplasm] | several | - | - | -
r_1220_fwd_complex_formation | YCL038C_folding [vacuolar membrane] -> r_1220_fwd_complex [cytoplasm] | several | - | - | -
r_1220_rvs_complex_formation | YCL038C_folding [vacuolar membrane] -> r_1220_rvs_complex [cytoplasm] | several | - | - | -
YCL043C_co_translation_TC_sec_SPC_complex: YCL043C Signal peptidase | H2O [cytoplasm] + YCL043C_translocate_3 [cytoplasm] -> YCL043C [endoplasmic reticulum] + YCL043C_sp [endoplasmic reticulum] | several | - | - | -
YCL043C_export_sp_to_c: YCL043C_export sp to cytosol | YCL043C_sp [endoplasmic reticulum] -> YCL043C_sp [cytoplasm] | several | - | - | -
YCL043C_ERADL_sec_Sbh1p_Sss1p_Ssh1p_Cdc48p_Ubx2p_Ufd1p_Npl4p_complex: YCL043C_DSB_M9_Survaliancecplx formation of misfoled protein_Yos9p_Hrd1p_Hrd3p | 8 Ubiquitin_for_Transfer [cytoplasm] + YCL043C_DSB_M9_misf_G5 [endoplasmic reticulum] -> 8 Ubiquitin [cytoplasm] + YCL043C_DSB_M9_misf_G6 [cytoplasm] | several | - | - | -
YCL043C_ERAD7A_sec_Dsk2p_Rad23p_Png1p_Uba1p_complex: YCL043C DSB M9 ERAD sec Dsk2p Rad23p Png1p Uba1p complex | YCL043C_DSB_M9_misf_G6 [cytoplasm] -> 10 N-acetyl-alpha-D-glucosamine 1-phosphate [cytoplasm] + 35 D-mannose [endoplasmic reticulum] + YCL043C_misfolding [cytoplasm] | several | - | - | -
YCL043C_COPII_ERGL_sec_Sec13p_Sec31p_Sec16p_Sed4p_Sec5p_Sec17p_complex: YCL043C_DSB_M8_COPII_common_ERGLA_Sec12p_Sar1p_Sec23p_Sec24p_Erv29p COPII formation | YCL043C_DSB_M8_COP_coated [endoplasmic reticulum] -> YCL043C_DSB_M8_COP_coated [cytoplasm] | several | - | - | -
YCL043C_COPII_ERGL_sec_Ypt1p_Uso1p_bug1p_Bet3p_Bet5p_Trs20p_Trs23p_Trs31p_Trs33p_complex: YCL043C_DSB_M8_COPII_common_ERGLA_Ypt1p_Uso1p_bug1p_Bet3p_Bet5p_Trs20p_Trs23p_Trs31p_Trs33p COPII fusion | H2O [cytoplasm] + GTP [cytoplasm] + YCL043C_DSB_M8_COP_coated [cytoplasm] -> H+ [cytoplasm] + phosphate [cytoplasm] + GDP [cytoplasm] + YCL043C_DSB_M8 [Golgi] | several | - | - | -
YCL043C_GLER_COPI_formation_sec_Arf1p_Gea1p_Gea2p_Rer1p_Erd2p_Cop1p_Sec26p_Sec27p_Sec21p_Ret2p_Sec28p_Ret3p_complex: YCL043C DSB M8 GNG G4 mature GLER COPI formation Arf1p Gea1p Gea2p Rer1p Erd2p Cop1p Sec26p Sec27p Sec21p Ret2p Sec28p Ret3p | 2 H2O [cytoplasm] + 2 GTP [cytoplasm] + YCL043C_DSB_M8_GNG_G4_mature [Golgi] -> 2 H+ [cytoplasm] + 2 phosphate [cytoplasm] + 2 GDP [cytoplasm] + YCL043C_DSB_M8_GNG_G4_mature_COPI_G1 [cytoplasm] | several | - | - | -
YCL043C_GLER_COPI_uncoating_and_fission_sec_Rer1p_Ret2p_Cop1p_Sec27p_Sec21p_Bet1p_complex: YCL043C DSB M8 GNG G4 mature GLER COPI uncoating and fission Rer1p Ret2p Cop1p Sec27p Sec21p Bet1p | YCL043C_DSB_M8_GNG_G4_mature_COPI_G1 [cytoplasm] -> YCL043C_mature [endoplasmic reticulum] | several | - | - | -
YCL047C_importing_n: Importing YCL047C into n | YCL047C_peptide [cytoplasm] -> YCL047C_peptide [nucleus] | several | - | - | -
YCL047C_subunit_export_n: export YCL047C subunit from n | YCL047C_subunit [nucleus] -> YCL047C_subunit [cytoplasm] | several | - | - | -
YCL050C_importing_n: Importing YCL050C into n | YCL050C_peptide [cytoplasm] -> YCL050C_peptide [nucleus] | several | - | - | -
YCL050C_subunit_export_n: export YCL050C subunit from n | YCL050C_subunit [nucleus] -> YCL050C_subunit [cytoplasm] | several | - | - | -
YCL052C_co_translation_TC_sec_SPC_complex: YCL052C Signal peptidase | H2O [cytoplasm] + YCL052C_translocate_3 [cytoplasm] -> YCL052C [endoplasmic reticulum] + YCL052C_sp [endoplasmic reticulum] | several | - | - | -
YCL052C_export_sp_to_c: YCL052C_export sp to cytosol | YCL052C_sp [endoplasmic reticulum] -> YCL052C_sp [cytoplasm] | several | - | - | -
YCL052C_ERADM_sec_Sbh1p_Sss1p_Ssh1p_Cdc48p_Ubx2p_Ufd1p_Npl4p_complex: YCL052C M9 ERADM sec Sbh1p Sss1p Ssh1p Cdc48p Ubx2p Ufd1p Npl4p complex | 8 Ubiquitin_for_Transfer [cytoplasm] + YCL052C_M9_misf_G5 [endoplasmic reticulum] -> 8 Ubiquitin [cytoplasm] + YCL052C_M9_misf_G6 [cytoplasm] | several | - | - | -
YCL052C_ERAD7A_sec_Dsk2p_Rad23p_Png1p_Uba1p_complex: YCL052C M9 ERAD sec Dsk2p Rad23p Png1p Uba1p complex | YCL052C_M9_misf_G6 [cytoplasm] -> 10 N-acetyl-alpha-D-glucosamine 1-phosphate [cytoplasm] + 35 D-mannose [endoplasmic reticulum] + YCL052C_misfolding [cytoplasm] | several | - | - | -
YCL052C_COPII_ERGL_sec_Sec13p_Sec31p_Sec16p_Sed4p_Sec5p_Sec17p_complex: YCL052C_M8_COPII_common_ERGLA_Sec12p_Sar1p_Sec23p_Sec24p_Erv29p COPII formation | YCL052C_M8_COP_coated [endoplasmic reticulum] -> YCL052C_M8_COP_coated [cytoplasm] | several | - | - | -
YCL052C_COPII_ERGL_sec_Ypt1p_Uso1p_bug1p_Bet3p_Bet5p_Trs20p_Trs23p_Trs31p_Trs33p_complex: YCL052C_M8_COPII_common_ERGLA_Ypt1p_Uso1p_bug1p_Bet3p_Bet5p_Trs20p_Trs23p_Trs31p_Trs33p COPII fusion | H2O [cytoplasm] + GTP [cytoplasm] + YCL052C_M8_COP_coated [cytoplasm] -> H+ [cytoplasm] + phosphate [cytoplasm] + GDP [cytoplasm] + YCL052C_M8 [Golgi] | several | - | - | -
YCL052C_GLER_COPI_formation_sec_Arf1p_Gea1p_Gea2p_Rer1p_Erd2p_Cop1p_Sec26p_Sec27p_Sec21p_Ret2p_Sec28p_Ret3p_complex: YCL052C M8 GNG G4 mature GLER COPI formation Arf1p Gea1p Gea2p Rer1p Erd2p Cop1p Sec26p Sec27p Sec21p Ret2p Sec28p Ret3p | 2 H2O [cytoplasm] + 2 GTP [cytoplasm] + YCL052C_M8_GNG_G4_mature [Golgi] -> 2 H+ [cytoplasm] + 2 phosphate [cytoplasm] + 2 GDP [cytoplasm] + YCL052C_M8_GNG_G4_mature_COPI_G1 [cytoplasm] | several | - | - | -
YCL052C_GLER_COPI_uncoating_and_fission_sec_Rer1p_Ret2p_Cop1p_Sec27p_Sec21p_Bet1p_complex: YCL052C M8 GNG G4 mature GLER COPI uncoating and fission Rer1p Ret2p Cop1p Sec27p Sec21p Bet1p | YCL052C_M8_GNG_G4_mature_COPI_G1 [cytoplasm] -> YCL052C_mature [endoplasmic reticulum] | several | - | - | -
YCL052C_GLER3_Final_demand: YCL052C_M8_GNG_G4_mature_GLER3_final demand | YCL052C_mature [endoplasmic reticulum] -> YCL052C_folding [endoplasmic reticulum membrane] | several | - | - | -
r_0519_fwd_complex_formation | YCL052C_folding [endoplasmic reticulum membrane] + YJR013W_folding [endoplasmic reticulum membrane] -> r_0519_fwd_complex [cytoplasm] | several | - | - | -
r_0519_rvs_complex_formation | YCL052C_folding [endoplasmic reticulum membrane] + YJR013W_folding [endoplasmic reticulum membrane] -> r_0519_rvs_complex [cytoplasm] | several | - | - | -
r_4704_complex_formation | YCL052C_folding [endoplasmic reticulum membrane] + YJR013W_folding [endoplasmic reticulum membrane] + YLR242C_folding [endoplasmic reticulum membrane] -> r_4704_complex [cytoplasm] | several | - | - | -
YCL064C_importing_m: Importing YCL064C into m | YCL064C_peptide [cytoplasm] -> YCL064C_peptide [mitochondrion] | several | - | - | -
YCL064C_subunit_export_m: export YCL064C subunit from m | YCL064C_subunit [mitochondrion] -> YCL064C_subunit [cytoplasm] | several | - | - | -
YCL069W_co_translation_TC_sec_SPC_complex: YCL069W Signal peptidase | H2O [cytoplasm] + YCL069W_translocate_3 [cytoplasm] -> YCL069W [endoplasmic reticulum] + YCL069W_sp [endoplasmic reticulum] | several | - | - | -
YCL069W_export_sp_to_c: YCL069W_export sp to cytosol | YCL069W_sp [endoplasmic reticulum] -> YCL069W_sp [cytoplasm] | several | - | - | -
YCL069W_ERADL_sec_Sbh1p_Sss1p_Ssh1p_Cdc48p_Ubx2p_Ufd1p_Npl4p_complex: YCL069W_M9_Survaliancecplx formation of misfoled protein_Yos9p_Hrd1p_Hrd3p | 8 Ubiquitin_for_Transfer [cytoplasm] + YCL069W_M9_misf_G5 [endoplasmic reticulum] -> 8 Ubiquitin [cytoplasm] + YCL069W_M9_misf_G6 [cytoplasm] | several | - | - | -
YCL069W_ERAD7A_sec_Dsk2p_Rad23p_Png1p_Uba1p_complex: YCL069W M9 ERAD sec Dsk2p Rad23p Png1p Uba1p complex | YCL069W_M9_misf_G6 [cytoplasm] -> 2 N-acetyl-alpha-D-glucosamine 1-phosphate [cytoplasm] + 7 D-mannose [endoplasmic reticulum] + YCL069W_misfolding [cytoplasm] | several | - | - | -
YCL069W_COPII_ERGL_sec_Sec13p_Sec31p_Sec16p_Sed4p_Sec5p_Sec17p_complex: YCL069W_M8_COPII_common_ERGLA_Sec12p_Sar1p_Sec23p_Sec24p_Erv29p COPII formation | YCL069W_M8_COP_coated [endoplasmic reticulum] -> YCL069W_M8_COP_coated [cytoplasm] | several | - | - | -
YCL069W_COPII_ERGL_sec_Ypt1p_Uso1p_bug1p_Bet3p_Bet5p_Trs20p_Trs23p_Trs31p_Trs33p_complex: YCL069W_M8_COPII_common_ERGLA_Ypt1p_Uso1p_bug1p_Bet3p_Bet5p_Trs20p_Trs23p_Trs31p_Trs33p COPII fusion | H2O [cytoplasm] + GTP [cytoplasm] + YCL069W_M8_COP_coated [cytoplasm] -> H+ [cytoplasm] + phosphate [cytoplasm] + GDP [cytoplasm] + YCL069W_M8 [Golgi] | several | - | - | -
YCL069W_ALPtransport_sec_Apl6p_Aps3p_Apm3p_Apl5p_Vam3p_Clc1p_Chc1p_Arf1p_Swa2p_Vps1p_complex: YCL069W_M8_GNG_G4_mature_Direct vacuol transit pathway_Apl6p_Aps3p_Apm3p_Apl5p_Vam3p_Clc1p_Chc1p_Arf1p_Swa2p_Vps1p | 4 H2O [cytoplasm] + 4 GTP [cytoplasm] + YCL069W_M8_GNG_G4_mature [Golgi] -> 4 H+ [cytoplasm] + 4 phosphate [cytoplasm] + 4 GDP [cytoplasm] + YCL069W_folding [vacuolar membrane] | several | - | - | -
r_1200_3_complex_formation | YCL069W_folding [vacuolar membrane] -> r_1200_3_complex [cytoplasm] | several | - | - | -
r_1212_3_complex_formation | YCL069W_folding [vacuolar membrane] -> r_1212_3_complex [cytoplasm] | several | - | - | -
YCR010C_Post_translation_PSTA_sec_BIP_NEFS_complex | 7 H2O [cytoplasm] + 7 ATP [cytoplasm] + YCR010C_translocate_3 [cytoplasm] -> 7 H+ [cytoplasm] + 7 phosphate [cytoplasm] + 7 ADP [cytoplasm] + YCR010C [endoplasmic reticulum] | several | - | - | -
YCR010C_ERADL_sec_Sbh1p_Sss1p_Ssh1p_Cdc48p_Ubx2p_Ufd1p_Npl4p_complex: YCR010C_Survaliancecplx formation of misfoled protein_Yos9p_Hrd1p_Hrd3p | 8 Ubiquitin_for_Transfer [cytoplasm] + YCR010C_misf_G5 [endoplasmic reticulum] -> 8 Ubiquitin [cytoplasm] + YCR010C_misf_G6 [cytoplasm] | several | - | - | -
YCR010C_COPII_ERGL_sec_Sec13p_Sec31p_Sec16p_Sed4p_Sec5p_Sec17p_complex: YCR010C_COPII_common_ERGLA_Sec12p_Sar1p_Sec23p_Sec24p_Erv29p COPII formation | YCR010C_COP_coated [endoplasmic reticulum] -> YCR010C_COP_coated [cytoplasm] | several | - | - | -
YCR010C_COPII_ERGL_sec_Ypt1p_Uso1p_bug1p_Bet3p_Bet5p_Trs20p_Trs23p_Trs31p_Trs33p_complex: YCR010C_COPII_common_ERGLA_Ypt1p_Uso1p_bug1p_Bet3p_Bet5p_Trs20p_Trs23p_Trs31p_Trs33p COPII fusion | H2O [cytoplasm] + GTP [cytoplasm] + YCR010C_COP_coated [cytoplasm] -> H+ [cytoplasm] + phosphate [cytoplasm] + GDP [cytoplasm] + YCR010C [Golgi] | several | - | - | -
YCR010C_LDSV_sec_Arf1p_Sec3p_Sec5p_Sec6p_Sec8p_Sec10p_Sec15p_Exo70p_Exo84p_Sec4p_Chc1p_Clc1p_complex: YCR010C mature LDSV Arf1p Sec3p Sec5p Sec6p Sec8p Sec10p Sec15p Exo70p Exo84p Sec4p Chc1p Clc1p | H2O [cytoplasm] + GTP [cytoplasm] + YCR010C_mature [Golgi] -> H+ [cytoplasm] + phosphate [cytoplasm] + GDP [cytoplasm] + YCR010C_folding [cell envelope] | several | - | - | -
r_1106_fwd_complex_formation | YCR010C_folding [cell envelope] -> r_1106_fwd_complex [cytoplasm] | several | - | - | -
r_1106_rvs_complex_formation | YCR010C_folding [cell envelope] -> r_1106_rvs_complex [cytoplasm] | several | - | - | -
YCR011C_co_translation_TC_sec_SPC_complex: YCR011C Signal peptidase | H2O [cytoplasm] + YCR011C_translocate_3 [cytoplasm] -> YCR011C [endoplasmic reticulum] + YCR011C_sp [endoplasmic reticulum] | several | - | - | -
YCR011C_export_sp_to_c: YCR011C_export sp to cytosol | YCR011C_sp [endoplasmic reticulum] -> YCR011C_sp [cytoplasm] | several | - | - | -
YCR011C_ERADL_sec_Sbh1p_Sss1p_Ssh1p_Cdc48p_Ubx2p_Ufd1p_Npl4p_complex: YCR011C_M9_Survaliancecplx formation of misfoled protein_Yos9p_Hrd1p_Hrd3p | 8 Ubiquitin_for_Transfer [cytoplasm] + YCR011C_M9_misf_G5 [endoplasmic reticulum] -> 8 Ubiquitin [cytoplasm] + YCR011C_M9_misf_G6 [cytoplasm] | several | - | - | -
YCR011C_ERAD7A_sec_Dsk2p_Rad23p_Png1p_Uba1p_complex: YCR011C M9 ERAD sec Dsk2p Rad23p Png1p Uba1p complex | YCR011C_M9_misf_G6 [cytoplasm] -> 10 N-acetyl-alpha-D-glucosamine 1-phosphate [cytoplasm] + 35 D-mannose [endoplasmic reticulum] + YCR011C_misfolding [cytoplasm] | several | - | - | -
YCR011C_COPII_ERGL_sec_Sec13p_Sec31p_Sec16p_Sed4p_Sec5p_Sec17p_complex: YCR011C_M8_COPII_common_ERGLA_Sec12p_Sar1p_Sec23p_Sec24p_Erv29p COPII formation | YCR011C_M8_COP_coated [endoplasmic reticulum] -> YCR011C_M8_COP_coated [cytoplasm] | several | - | - | -
YCR011C_COPII_ERGL_sec_Ypt1p_Uso1p_bug1p_Bet3p_Bet5p_Trs20p_Trs23p_Trs31p_Trs33p_complex: YCR011C_M8_COPII_common_ERGLA_Ypt1p_Uso1p_bug1p_Bet3p_Bet5p_Trs20p_Trs23p_Trs31p_Trs33p COPII fusion | H2O [cytoplasm] + GTP [cytoplasm] + YCR011C_M8_COP_coated [cytoplasm] -> H+ [cytoplasm] + phosphate [cytoplasm] + GDP [cytoplasm] + YCR011C_M8 [Golgi] | several | - | - | -
YCR011C_LDSV_sec_Arf1p_Sec3p_Sec5p_Sec6p_Sec8p_Sec10p_Sec15p_Exo70p_Exo84p_Sec4p_Chc1p_Clc1p_complex: YCR011C M8 GNG G4 mature LDSV Arf1p Sec3p Sec5p Sec6p Sec8p Sec10p Sec15p Exo70p Exo84p Sec4p Chc1p Clc1p | H2O [cytoplasm] + GTP [cytoplasm] + YCR011C_M8_GNG_G4_mature [Golgi] -> H+ [cytoplasm] + phosphate [cytoplasm] + GDP [cytoplasm] + YCR011C_folding [cell envelope] | several | - | - | -
r_4174_fwd_complex_formation | YCR011C_folding [cell envelope] -> r_4174_fwd_complex [cytoplasm] | several | - | - | -
r_4174_rvs_complex_formation | YCR011C_folding [cell envelope] -> r_4174_rvs_complex [cytoplasm] | several | - | - | -
YCR024C_importing_m: Importing YCR024C into m | YCR024C_peptide [cytoplasm] -> YCR024C_peptide [mitochondrion] | several | - | - | -
YCR024C_subunit_export_m: export YCR024C subunit from m | YCR024C_subunit [mitochondrion] -> YCR024C_subunit [cytoplasm] | several | - | - | -
YCR024C_A_co_translation_TC_sec_SPC_complex: YCR024C_A Signal peptidase | H2O [cytoplasm] + YCR024C_A_translocate_3 [cytoplasm] -> YCR024C_A [endoplasmic reticulum] + YCR024C_A_sp [endoplasmic reticulum] | several | - | - | -
YCR024C_A_export_sp_to_c: YCR024C_A_export sp to cytosol | YCR024C_A_sp [endoplasmic reticulum] -> YCR024C_A_sp [cytoplasm] | several | - | - | -
YCR024C_A_ERADL_sec_Sbh1p_Sss1p_Ssh1p_Cdc48p_Ubx2p_Ufd1p_Npl4p_complex: YCR024C_A_Survaliancecplx formation of misfoled protein_Yos9p_Hrd1p_Hrd3p | 8 Ubiquitin_for_Transfer [cytoplasm] + YCR024C_A_misf_G5 [endoplasmic reticulum] -> 8 Ubiquitin [cytoplasm] + YCR024C_A_misf_G6 [cytoplasm] | several | - | - | -
YCR024C_A_COPII_ERGL_sec_Sec13p_Sec31p_Sec16p_Sed4p_Sec5p_Sec17p_complex: YCR024C_A_COPII_common_ERGLA_Sec12p_Sar1p_Sec23p_Sec24p_Erv29p COPII formation | YCR024C_A_COP_coated [endoplasmic reticulum] -> YCR024C_A_COP_coated [cytoplasm] | several | - | - | -
YCR024C_A_COPII_ERGL_sec_Ypt1p_Uso1p_bug1p_Bet3p_Bet5p_Trs20p_Trs23p_Trs31p_Trs33p_complex: YCR024C_A_COPII_common_ERGLA_Ypt1p_Uso1p_bug1p_Bet3p_Bet5p_Trs20p_Trs23p_Trs31p_Trs33p COPII fusion | H2O [cytoplasm] + GTP [cytoplasm] + YCR024C_A_COP_coated [cytoplasm] -> H+ [cytoplasm] + phosphate [cytoplasm] + GDP [cytoplasm] + YCR024C_A [Golgi] | several | - | - | -
YCR024C_A_LDSV_sec_Arf1p_Sec3p_Sec5p_Sec6p_Sec8p_Sec10p_Sec15p_Exo70p_Exo84p_Sec4p_Chc1p_Clc1p_complex: YCR024C A mature LDSV Arf1p Sec3p Sec5p Sec6p Sec8p Sec10p Sec15p Exo70p Exo84p Sec4p Chc1p Clc1p | H2O [cytoplasm] + GTP [cytoplasm] + YCR024C_A_mature [Golgi] -> H+ [cytoplasm] + phosphate [cytoplasm] + GDP [cytoplasm] + YCR024C_A_folding [cell envelope] | several | - | - | -
r_0227_1_complex_formation | YCR024C_A_folding [cell envelope] + YEL017C_A_folding [cell envelope] + YGL008C_folding [cell envelope] -> r_0227_1_complex [cytoplasm] | several | - | - | -
r_0227_2_complex_formation | YCR024C_A_folding [cell envelope] + YEL017C_A_folding [cell envelope] + YPL036W_folding [cell envelope] -> r_0227_2_complex [cytoplasm] | several | - | - | -
YCR028C_co_translation_TC_sec_SPC_complex: YCR028C Signal peptidase | H2O [cytoplasm] + YCR028C_translocate_3 [cytoplasm] -> YCR028C [endoplasmic reticulum] + YCR028C_sp [endoplasmic reticulum] | several | - | - | -
YCR028C_export_sp_to_c: YCR028C_export sp to cytosol | YCR028C_sp [endoplasmic reticulum] -> YCR028C_sp [cytoplasm] | several | - | - | -
YCR028C_ERADL_sec_Sbh1p_Sss1p_Ssh1p_Cdc48p_Ubx2p_Ufd1p_Npl4p_complex: YCR028C_Survaliancecplx formation of misfoled protein_Yos9p_Hrd1p_Hrd3p | 8 Ubiquitin_for_Transfer [cytoplasm] + YCR028C_misf_G5 [endoplasmic reticulum] -> 8 Ubiquitin [cytoplasm] + YCR028C_misf_G6 [cytoplasm] | several | - | - | -
YCR028C_COPII_ERGL_sec_Sec13p_Sec31p_Sec16p_Sed4p_Sec5p_Sec17p_complex: YCR028C_COPII_common_ERGLA_Sec12p_Sar1p_Sec23p_Sec24p_Erv29p COPII formation | YCR028C_COP_coated [endoplasmic reticulum] -> YCR028C_COP_coated [cytoplasm] | several | - | - | -
YCR028C_COPII_ERGL_sec_Ypt1p_Uso1p_bug1p_Bet3p_Bet5p_Trs20p_Trs23p_Trs31p_Trs33p_complex: YCR028C_COPII_common_ERGLA_Ypt1p_Uso1p_bug1p_Bet3p_Bet5p_Trs20p_Trs23p_Trs31p_Trs33p COPII fusion | H2O [cytoplasm] + GTP [cytoplasm] + YCR028C_COP_coated [cytoplasm] -> H+ [cytoplasm] + phosphate [cytoplasm] + GDP [cytoplasm] + YCR028C [Golgi] | several | - | - | -
YCR028C_LDSV_sec_Arf1p_Sec3p_Sec5p_Sec6p_Sec8p_Sec10p_Sec15p_Exo70p_Exo84p_Sec4p_Chc1p_Clc1p_complex: YCR028C mature LDSV Arf1p Sec3p Sec5p Sec6p Sec8p Sec10p Sec15p Exo70p Exo84p Sec4p Chc1p Clc1p | H2O [cytoplasm] + GTP [cytoplasm] + YCR028C_mature [Golgi] -> H+ [cytoplasm] + phosphate [cytoplasm] + GDP [cytoplasm] + YCR028C_folding [cell envelope] | several | - | - | -
r_1241_fwd_complex_formation | YCR028C_folding [cell envelope] -> r_1241_fwd_complex [cytoplasm] | several | - | - | -
r_1241_rvs_complex_formation | YCR028C_folding [cell envelope] -> r_1241_rvs_complex [cytoplasm] | several | - | - | -
YCR034W_Post_translation_PSTA_sec_BIP_NEFS_complex | 9 H2O [cytoplasm] + 9 ATP [cytoplasm] + YCR034W_translocate_3 [cytoplasm] -> 9 H+ [cytoplasm] + 9 phosphate [cytoplasm] + 9 ADP [cytoplasm] + YCR034W [endoplasmic reticulum] | several | - | - | -
YCR034W_ERADM_sec_Sbh1p_Sss1p_Ssh1p_Cdc48p_Ubx2p_Ufd1p_Npl4p_complex | 8 Ubiquitin_for_Transfer [cytoplasm] + YCR034W_misf_G5 [endoplasmic reticulum] -> 8 Ubiquitin [cytoplasm] + YCR034W_misf_G6 [cytoplasm] | several | - | - | -
YCR034W_COPII_ERGL_sec_Sec13p_Sec31p_Sec16p_Sed4p_Sec5p_Sec17p_complex: YCR034W_COPII_common_ERGLA_Sec12p_Sar1p_Sec23p_Sec24p_Erv29p COPII formation | YCR034W_COP_coated [endoplasmic reticulum] -> YCR034W_COP_coated [cytoplasm] | several | - | - | -
YCR034W_COPII_ERGL_sec_Ypt1p_Uso1p_bug1p_Bet3p_Bet5p_Trs20p_Trs23p_Trs31p_Trs33p_complex: YCR034W_COPII_common_ERGLA_Ypt1p_Uso1p_bug1p_Bet3p_Bet5p_Trs20p_Trs23p_Trs31p_Trs33p COPII fusion | H2O [cytoplasm] + GTP [cytoplasm] + YCR034W_COP_coated [cytoplasm] -> H+ [cytoplasm] + phosphate [cytoplasm] + GDP [cytoplasm] + YCR034W [Golgi] | several | - | - | -
YCR034W_GLER_COPI_formation_sec_Arf1p_Gea1p_Gea2p_Rer1p_Erd2p_Cop1p_Sec26p_Sec27p_Sec21p_Ret2p_Sec28p_Ret3p_complex: YCR034W mature GLER COPI formation Arf1p Gea1p Gea2p Rer1p Erd2p Cop1p Sec26p Sec27p Sec21p Ret2p Sec28p Ret3p | 2 H2O [cytoplasm] + 2 GTP [cytoplasm] + YCR034W_mature [Golgi] -> 2 H+ [cytoplasm] + 2 phosphate [cytoplasm] + 2 GDP [cytoplasm] + YCR034W_mature_COPI_G1 [cytoplasm] | several | - | - | -
YCR034W_GLER_COPI_uncoating_and_fission_sec_Rer1p_Ret2p_Cop1p_Sec27p_Sec21p_Bet1p_complex: YCR034W mature GLER COPI uncoating and fission Rer1p Ret2p Cop1p Sec27p Sec21p Bet1p | YCR034W_mature_COPI_G1 [cytoplasm] -> YCR034W_mature [endoplasmic reticulum] | several | - | - | -
YCR037C_Post_translation_PSTA_sec_BIP_NEFS_complex | 23 H2O [cytoplasm] + 23 ATP [cytoplasm] + YCR037C_translocate_3 [cytoplasm] -> 23 H+ [cytoplasm] + 23 phosphate [cytoplasm] + 23 ADP [cytoplasm] + YCR037C [endoplasmic reticulum] | several | - | - | -
YCR037C_ERADL_sec_Sbh1p_Sss1p_Ssh1p_Cdc48p_Ubx2p_Ufd1p_Npl4p_complex: YCR037C_M9_Survaliancecplx formation of misfoled protein_Yos9p_Hrd1p_Hrd3p | 8 Ubiquitin_for_Transfer [cytoplasm] + YCR037C_M9_misf_G5 [endoplasmic reticulum] -> 8 Ubiquitin [cytoplasm] + YCR037C_M9_misf_G6 [cytoplasm] | several | - | - | -
YCR037C_ERAD7A_sec_Dsk2p_Rad23p_Png1p_Uba1p_complex: YCR037C M9 ERAD sec Dsk2p Rad23p Png1p Uba1p complex | YCR037C_M9_misf_G6 [cytoplasm] -> 6 N-acetyl-alpha-D-glucosamine 1-phosphate [cytoplasm] + 21 D-mannose [endoplasmic reticulum] + YCR037C_misfolding [cytoplasm] | several | - | - | -
YCR037C_COPII_ERGL_sec_Sec13p_Sec31p_Sec16p_Sed4p_Sec5p_Sec17p_complex: YCR037C_M8_COPII_common_ERGLA_Sec12p_Sar1p_Sec23p_Sec24p_Erv29p COPII formation | YCR037C_M8_COP_coated [endoplasmic reticulum] -> YCR037C_M8_COP_coated [cytoplasm] | several | - | - | -
YCR037C_COPII_ERGL_sec_Ypt1p_Uso1p_bug1p_Bet3p_Bet5p_Trs20p_Trs23p_Trs31p_Trs33p_complex: YCR037C_M8_COPII_common_ERGLA_Ypt1p_Uso1p_bug1p_Bet3p_Bet5p_Trs20p_Trs23p_Trs31p_Trs33p COPII fusion | H2O [cytoplasm] + GTP [cytoplasm] + YCR037C_M8_COP_coated [cytoplasm] -> H+ [cytoplasm] + phosphate [cytoplasm] + GDP [cytoplasm] + YCR037C_M8 [Golgi] | several | - | - | -
YCR037C_LDSV_sec_Arf1p_Sec3p_Sec5p_Sec6p_Sec8p_Sec10p_Sec15p_Exo70p_Exo84p_Sec4p_Chc1p_Clc1p_complex: YCR037C M8 GNG G4 mature LDSV Arf1p Sec3p Sec5p Sec6p Sec8p Sec10p Sec15p Exo70p Exo84p Sec4p Chc1p Clc1p | H2O [cytoplasm] + GTP [cytoplasm] + YCR037C_M8_GNG_G4_mature [Golgi] -> H+ [cytoplasm] + phosphate [cytoplasm] + GDP [cytoplasm] + YCR037C_folding [cell envelope] | several | - | - | -
r_1244_2_fwd_complex_formation | YCR037C_folding [cell envelope] -> r_1244_2_fwd_complex [cytoplasm] | several | - | - | -
r_1244_2_rvs_complex_formation | YCR037C_folding [cell envelope] -> r_1244_2_rvs_complex [cytoplasm] | several | - | - | -
r_3605_1_fwd_complex_formation | YCR037C_folding [cell envelope] -> r_3605_1_fwd_complex [cytoplasm] | several | - | - | -
r_3605_1_rvs_complex_formation | YCR037C_folding [cell envelope] -> r_3605_1_rvs_complex [cytoplasm] | several | - | - | -
YCR048W_Post_translation_PSTA_sec_BIP_NEFS_complex | 15 H2O [cytoplasm] + 15 ATP [cytoplasm] + YCR048W_translocate_3 [cytoplasm] -> 15 H+ [cytoplasm] + 15 phosphate [cytoplasm] + 15 ADP [cytoplasm] + YCR048W [endoplasmic reticulum] | several | - | - | -
YCR048W_ERADM_sec_Sbh1p_Sss1p_Ssh1p_Cdc48p_Ubx2p_Ufd1p_Npl4p_complex | 8 Ubiquitin_for_Transfer [cytoplasm] + YCR048W_misf_G5 [endoplasmic reticulum] -> 8 Ubiquitin [cytoplasm] + YCR048W_misf_G6 [cytoplasm] | several | - | - | -
YCR048W_COPII_ERGL_sec_Sec13p_Sec31p_Sec16p_Sed4p_Sec5p_Sec17p_complex: YCR048W_COPII_common_ERGLA_Sec12p_Sar1p_Sec23p_Sec24p_Erv29p COPII formation | YCR048W_COP_coated [endoplasmic reticulum] -> YCR048W_COP_coated [cytoplasm] | several | - | - | -
YCR048W_COPII_ERGL_sec_Ypt1p_Uso1p_bug1p_Bet3p_Bet5p_Trs20p_Trs23p_Trs31p_Trs33p_complex: YCR048W_COPII_common_ERGLA_Ypt1p_Uso1p_bug1p_Bet3p_Bet5p_Trs20p_Trs23p_Trs31p_Trs33p COPII fusion | H2O [cytoplasm] + GTP [cytoplasm] + YCR048W_COP_coated [cytoplasm] -> H+ [cytoplasm] + phosphate [cytoplasm] + GDP [cytoplasm] + YCR048W [Golgi] | several | - | - | -
YCR048W_GLER_COPI_formation_sec_Arf1p_Gea1p_Gea2p_Rer1p_Erd2p_Cop1p_Sec26p_Sec27p_Sec21p_Ret2p_Sec28p_Ret3p_complex: YCR048W mature GLER COPI formation Arf1p Gea1p Gea2p Rer1p Erd2p Cop1p Sec26p Sec27p Sec21p Ret2p Sec28p Ret3p | 2 H2O [cytoplasm] + 2 GTP [cytoplasm] + YCR048W_mature [Golgi] -> 2 H+ [cytoplasm] + 2 phosphate [cytoplasm] + 2 GDP [cytoplasm] + YCR048W_mature_COPI_G1 [cytoplasm] | several | - | - | -
YCR048W_GLER_COPI_uncoating_and_fission_sec_Rer1p_Ret2p_Cop1p_Sec27p_Sec21p_Bet1p_complex: YCR048W mature GLER COPI uncoating and fission Rer1p Ret2p Cop1p Sec27p Sec21p Bet1p | YCR048W_mature_COPI_G1 [cytoplasm] -> YCR048W_mature [endoplasmic reticulum] | several | - | - | -
YCR048W_GLER3_Final_demand: YCR048W_mature_GLER3_final demand | YCR048W_mature [endoplasmic reticulum] -> YCR048W_folding [endoplasmic reticulum membrane] | several | - | - | -
r_0126_fwd_complex_formation | YCR048W_folding [endoplasmic reticulum membrane] -> r_0126_fwd_complex [cytoplasm] | several | - | - | -
r_0126_rvs_complex_formation | YCR048W_folding [endoplasmic reticulum membrane] -> r_0126_rvs_complex [cytoplasm] | several | - | - | -
r_0127_1_fwd_complex_formation | YCR048W_folding [endoplasmic reticulum membrane] -> r_0127_1_fwd_complex [cytoplasm] | several | - | - | -
r_0127_1_rvs_complex_formation | YCR048W_folding [endoplasmic reticulum membrane] -> r_0127_1_rvs_complex [cytoplasm] | several | - | - | -
r_0128_fwd_complex_formation | YCR048W_folding [endoplasmic reticulum membrane] -> r_0128_fwd_complex [cytoplasm] | several | - | - | -
r_0128_rvs_complex_formation | YCR048W_folding [endoplasmic reticulum membrane] -> r_0128_rvs_complex [cytoplasm] | several | - | - | -
r_0129_fwd_complex_formation | YCR048W_folding [endoplasmic reticulum membrane] -> r_0129_fwd_complex [cytoplasm] | several | - | - | -
r_0129_rvs_complex_formation | YCR048W_folding [endoplasmic reticulum membrane] -> r_0129_rvs_complex [cytoplasm] | several | - | - | -
r_0130_fwd_complex_formation | YCR048W_folding [endoplasmic reticulum membrane] -> r_0130_fwd_complex [cytoplasm] | several | - | - | -
r_0130_rvs_complex_formation | YCR048W_folding [endoplasmic reticulum membrane] -> r_0130_rvs_complex [cytoplasm] | several | - | - | -
r_0131_fwd_complex_formation | YCR048W_folding [endoplasmic reticulum membrane] -> r_0131_fwd_complex [cytoplasm] | several | - | - | -
r_0131_rvs_complex_formation | YCR048W_folding [endoplasmic reticulum membrane] -> r_0131_rvs_complex [cytoplasm] | several | - | - | -
r_0132_1_fwd_complex_formation | YCR048W_folding [endoplasmic reticulum membrane] -> r_0132_1_fwd_complex [cytoplasm] | several | - | - | -
r_0132_1_rvs_complex_formation | YCR048W_folding [endoplasmic reticulum membrane] -> r_0132_1_rvs_complex [cytoplasm] | several | - | - | -
r_0133_fwd_complex_formation | YCR048W_folding [endoplasmic reticulum membrane] -> r_0133_fwd_complex [cytoplasm] | several | - | - | -
r_0133_rvs_complex_formation | YCR048W_folding [endoplasmic reticulum membrane] -> r_0133_rvs_complex [cytoplasm] | several | - | - | -
r_0134_fwd_complex_formation | YCR048W_folding [endoplasmic reticulum membrane] -> r_0134_fwd_complex [cytoplasm] | several | - | - | -
r_0134_rvs_complex_formation | YCR048W_folding [endoplasmic reticulum membrane] -> r_0134_rvs_complex [cytoplasm] | several | - | - | -
r_0135_fwd_complex_formation | YCR048W_folding [endoplasmic reticulum membrane] -> r_0135_fwd_complex [cytoplasm] | several | - | - | -
r_0135_rvs_complex_formation | YCR048W_folding [endoplasmic reticulum membrane] -> r_0135_rvs_complex [cytoplasm] | several | - | - | -
r_2368_1_complex_formation | YCR048W_folding [endoplasmic reticulum membrane] -> r_2368_1_complex [cytoplasm] | several | - | - | -
r_2369_1_complex_formation | YCR048W_folding [endoplasmic reticulum membrane] -> r_2369_1_complex [cytoplasm] | several | - | - | -
r_2370_1_complex_formation | YCR048W_folding [endoplasmic reticulum membrane] -> r_2370_1_complex [cytoplasm] | several | - | - | -
r_2371_1_complex_formation | YCR048W_folding [endoplasmic reticulum membrane] -> r_2371_1_complex [cytoplasm] | several | - | - | -
r_2372_1_complex_formation | YCR048W_folding [endoplasmic reticulum membrane] -> r_2372_1_complex [cytoplasm] | several | - | - | -
r_2373_1_complex_formation | YCR048W_folding [endoplasmic reticulum membrane] -> r_2373_1_complex [cytoplasm] | several | - | - | -
r_2374_1_complex_formation | YCR048W_folding [endoplasmic reticulum membrane] -> r_2374_1_complex [cytoplasm] | several | - | - | -
r_2375_1_complex_formation | YCR048W_folding [endoplasmic reticulum membrane] -> r_2375_1_complex [cytoplasm] | several | - | - | -
r_2376_1_complex_formation | YCR048W_folding [endoplasmic reticulum membrane] -> r_2376_1_complex [cytoplasm] | several | - | - | -
r_2377_1_complex_formation | YCR048W_folding [endoplasmic reticulum membrane] -> r_2377_1_complex [cytoplasm] | several | - | - | -
r_2378_1_complex_formation | YCR048W_folding [endoplasmic reticulum membrane] -> r_2378_1_complex [cytoplasm] | several | - | - | -
r_2379_1_complex_formation | YCR048W_folding [endoplasmic reticulum membrane] -> r_2379_1_complex [cytoplasm] | several | - | - | -
r_2380_1_complex_formation | YCR048W_folding [endoplasmic reticulum membrane] -> r_2380_1_complex [cytoplasm] | several | - | - | -
r_2381_1_complex_formation | YCR048W_folding [endoplasmic reticulum membrane] -> r_2381_1_complex [cytoplasm] | several | - | - | -
r_2382_1_complex_formation | YCR048W_folding [endoplasmic reticulum membrane] -> r_2382_1_complex [cytoplasm] | several | - | - | -
r_2383_1_complex_formation | YCR048W_folding [endoplasmic reticulum membrane] -> r_2383_1_complex [cytoplasm] | several | - | - | -
r_2384_1_complex_formation | YCR048W_folding [endoplasmic reticulum membrane] -> r_2384_1_complex [cytoplasm] | several | - | - | -
r_2385_1_complex_formation | YCR048W_folding [endoplasmic reticulum membrane] -> r_2385_1_complex [cytoplasm] | several | - | - | -
r_2386_1_complex_formation | YCR048W_folding [endoplasmic reticulum membrane] -> r_2386_1_complex [cytoplasm] | several | - | - | -
r_2387_1_complex_formation | YCR048W_folding [endoplasmic reticulum membrane] -> r_2387_1_complex [cytoplasm] | several | - | - | -
r_2388_1_complex_formation | YCR048W_folding [endoplasmic reticulum membrane] -> r_2388_1_complex [cytoplasm] | several | - | - | -
r_2389_1_complex_formation | YCR048W_folding [endoplasmic reticulum membrane] -> r_2389_1_complex [cytoplasm] | several | - | - | -
r_2390_1_complex_formation | YCR048W_folding [endoplasmic reticulum membrane] -> r_2390_1_complex [cytoplasm] | several | - | - | -
r_2391_1_complex_formation | YCR048W_folding [endoplasmic reticulum membrane] -> r_2391_1_complex [cytoplasm] | several | - | - | -
r_2392_1_complex_formation | YCR048W_folding [endoplasmic reticulum membrane] -> r_2392_1_complex [cytoplasm] | several | - | - | -
r_2393_1_complex_formation | YCR048W_folding [endoplasmic reticulum membrane] -> r_2393_1_complex [cytoplasm] | several | - | - | -
r_2394_1_complex_formation | YCR048W_folding [endoplasmic reticulum membrane] -> r_2394_1_complex [cytoplasm] | several | - | - | -
r_2395_1_complex_formation | YCR048W_folding [endoplasmic reticulum membrane] -> r_2395_1_complex [cytoplasm] | several | - | - | -
r_2396_1_complex_formation | YCR048W_folding [endoplasmic reticulum membrane] -> r_2396_1_complex [cytoplasm] | several | - | - | -
r_2397_1_complex_formation | YCR048W_folding [endoplasmic reticulum membrane] -> r_2397_1_complex [cytoplasm] | several | - | - | -
YCR053W_importing_n: Importing YCR053W into n | YCR053W_peptide [cytoplasm] -> YCR053W_peptide [nucleus] | several | - | - | -
YCR053W_subunit_export_n: export YCR053W subunit from n | YCR053W_subunit [nucleus] -> YCR053W_subunit [cytoplasm] | several | - | - | -
YCR068W_co_translation_TC_sec_SPC_complex: YCR068W Signal peptidase | H2O [cytoplasm] + YCR068W_translocate_3 [cytoplasm] -> YCR068W [endoplasmic reticulum] + YCR068W_sp [endoplasmic reticulum] | several | - | - | -
YCR068W_export_sp_to_c: YCR068W_export sp to cytosol | YCR068W_sp [endoplasmic reticulum] -> YCR068W_sp [cytoplasm] | several | - | - | -
YCR068W_ERADM_sec_Sbh1p_Sss1p_Ssh1p_Cdc48p_Ubx2p_Ufd1p_Npl4p_complex: YCR068W M9 ERADM sec Sbh1p Sss1p Ssh1p Cdc48p Ubx2p Ufd1p Npl4p complex | 8 Ubiquitin_for_Transfer [cytoplasm] + YCR068W_M9_misf_G5 [endoplasmic reticulum] -> 8 Ubiquitin [cytoplasm] + YCR068W_M9_misf_G6 [cytoplasm] | several | - | - | -
YCR068W_ERAD7A_sec_Dsk2p_Rad23p_Png1p_Uba1p_complex: YCR068W M9 ERAD sec Dsk2p Rad23p Png1p Uba1p complex | YCR068W_M9_misf_G6 [cytoplasm] -> 6 N-acetyl-alpha-D-glucosamine 1-phosphate [cytoplasm] + 21 D-mannose [endoplasmic reticulum] + YCR068W_misfolding [cytoplasm] | several | - | - | -
YCR068W_COPII_ERGL_sec_Sec13p_Sec31p_Sec16p_Sed4p_Sec5p_Sec17p_complex: YCR068W_M8_COPII_common_ERGLA_Sec12p_Sar1p_Sec23p_Sec24p_Erv29p COPII formation | YCR068W_M8_COP_coated [endoplasmic reticulum] -> YCR068W_M8_COP_coated [cytoplasm] | several | - | - | -
YCR068W_COPII_ERGL_sec_Ypt1p_Uso1p_bug1p_Bet3p_Bet5p_Trs20p_Trs23p_Trs31p_Trs33p_complex: YCR068W_M8_COPII_common_ERGLA_Ypt1p_Uso1p_bug1p_Bet3p_Bet5p_Trs20p_Trs23p_Trs31p_Trs33p COPII fusion | H2O [cytoplasm] + GTP [cytoplasm] + YCR068W_M8_COP_coated [cytoplasm] -> H+ [cytoplasm] + phosphate [cytoplasm] + GDP [cytoplasm] + YCR068W_M8 [Golgi] | several | - | - | -
YCR068W_GLER_COPI_formation_sec_Arf1p_Gea1p_Gea2p_Rer1p_Erd2p_Cop1p_Sec26p_Sec27p_Sec21p_Ret2p_Sec28p_Ret3p_complex: YCR068W M8 GNG G4 mature GLER COPI formation Arf1p Gea1p Gea2p Rer1p Erd2p Cop1p Sec26p Sec27p Sec21p Ret2p Sec28p Ret3p | 2 H2O [cytoplasm] + 2 GTP [cytoplasm] + YCR068W_M8_GNG_G4_mature [Golgi] -> 2 H+ [cytoplasm] + 2 phosphate [cytoplasm] + 2 GDP [cytoplasm] + YCR068W_M8_GNG_G4_mature_COPI_G1 [cytoplasm] | several | - | - | -
YCR068W_GLER_COPI_uncoating_and_fission_sec_Rer1p_Ret2p_Cop1p_Sec27p_Sec21p_Bet1p_complex: YCR068W M8 GNG G4 mature GLER COPI uncoating and fission Rer1p Ret2p Cop1p Sec27p Sec21p Bet1p | YCR068W_M8_GNG_G4_mature_COPI_G1 [cytoplasm] -> YCR068W_mature [endoplasmic reticulum] | several | - | - | -
YCR068W_GLER3_Final_demand: YCR068W_M8_GNG_G4_mature_GLER3_final demand | YCR068W_mature [endoplasmic reticulum] -> YCR068W_folding [endoplasmic reticulum membrane] | several | - | - | -
r_3264_5_complex_formation | YCR068W_folding [endoplasmic reticulum membrane] -> r_3264_5_complex [cytoplasm] | several | - | - | -
r_3297_1_complex_formation | YCR068W_folding [endoplasmic reticulum membrane] -> r_3297_1_complex [cytoplasm] | several | - | - | -
YCR075C_Post_translation_PSTA_sec_BIP_NEFS_complex | 7 H2O [cytoplasm] + 7 ATP [cytoplasm] + YCR075C_translocate_3 [cytoplasm] -> 7 H+ [cytoplasm] + 7 phosphate [cytoplasm] + 7 ADP [cytoplasm] + YCR075C [endoplasmic reticulum] | several | - | - | -
YCR075C_ERADM_sec_Sbh1p_Sss1p_Ssh1p_Cdc48p_Ubx2p_Ufd1p_Npl4p_complex: YCR075C M9 ERADM sec Sbh1p Sss1p Ssh1p Cdc48p Ubx2p Ufd1p Npl4p complex | 8 Ubiquitin_for_Transfer [cytoplasm] + YCR075C_M9_misf_G5 [endoplasmic reticulum] -> 8 Ubiquitin [cytoplasm] + YCR075C_M9_misf_G6 [cytoplasm] | several | - | - | -
YCR075C_ERAD7A_sec_Dsk2p_Rad23p_Png1p_Uba1p_complex: YCR075C M9 ERAD sec Dsk2p Rad23p Png1p Uba1p complex | YCR075C_M9_misf_G6 [cytoplasm] -> 2 N-acetyl-alpha-D-glucosamine 1-phosphate [cytoplasm] + 7 D-mannose [endoplasmic reticulum] + YCR075C_misfolding [cytoplasm] | several | - | - | -
YCR075C_COPII_ERGL_sec_Sec13p_Sec31p_Sec16p_Sed4p_Sec5p_Sec17p_complex: YCR075C_M8_COPII_common_ERGLA_Sec12p_Sar1p_Sec23p_Sec24p_Erv29p COPII formation | YCR075C_M8_COP_coated [endoplasmic reticulum] -> YCR075C_M8_COP_coated [cytoplasm] | several | - | - | -
YCR075C_COPII_ERGL_sec_Ypt1p_Uso1p_bug1p_Bet3p_Bet5p_Trs20p_Trs23p_Trs31p_Trs33p_complex: YCR075C_M8_COPII_common_ERGLA_Ypt1p_Uso1p_bug1p_Bet3p_Bet5p_Trs20p_Trs23p_Trs31p_Trs33p COPII fusion | H2O [cytoplasm] + GTP [cytoplasm] + YCR075C_M8_COP_coated [cytoplasm] -> H+ [cytoplasm] + phosphate [cytoplasm] + GDP [cytoplasm] + YCR075C_M8 [Golgi] | several | - | - | -
YCR075C_GLER_COPI_formation_sec_Arf1p_Gea1p_Gea2p_Rer1p_Erd2p_Cop1p_Sec26p_Sec27p_Sec21p_Ret2p_Sec28p_Ret3p_complex: YCR075C M8 GNG G4 mature GLER COPI formation Arf1p Gea1p Gea2p Rer1p Erd2p Cop1p Sec26p Sec27p Sec21p Ret2p Sec28p Ret3p | 2 H2O [cytoplasm] + 2 GTP [cytoplasm] + YCR075C_M8_GNG_G4_mature [Golgi] -> 2 H+ [cytoplasm] + 2 phosphate [cytoplasm] + 2 GDP [cytoplasm] + YCR075C_M8_GNG_G4_mature_COPI_G1 [cytoplasm] | several | - | - | -
YCR075C_GLER_COPI_uncoating_and_fission_sec_Rer1p_Ret2p_Cop1p_Sec27p_Sec21p_Bet1p_complex: YCR075C M8 GNG G4 mature GLER COPI uncoating and fission Rer1p Ret2p Cop1p Sec27p Sec21p Bet1p | YCR075C_M8_GNG_G4_mature_COPI_G1 [cytoplasm] -> YCR075C_mature [endoplasmic reticulum] | several | - | - | -
YCR075C_GLER3_Final_demand: YCR075C_M8_GNG_G4_mature_GLER3_final demand | YCR075C_mature [endoplasmic reticulum] -> YCR075C_folding [endoplasmic reticulum membrane] | several | - | - | -
r_1193_complex_formation | YCR075C_folding [endoplasmic reticulum membrane] -> r_1193_complex [cytoplasm] | several | - | - | -
YCR083W_Post_translation_PSTA_sec_BIP_NEFS_complex | 3 H2O [cytoplasm] + 3 ATP [cytoplasm] + YCR083W_translocate_3 [cytoplasm] -> 3 H+ [cytoplasm] + 3 phosphate [cytoplasm] + 3 ADP [cytoplasm] + YCR083W [endoplasmic reticulum] | several | - | - | -
YCR083W_ERADL_sec_Sbh1p_Sss1p_Ssh1p_Cdc48p_Ubx2p_Ufd1p_Npl4p_complex: YCR083W_DSB_Survaliancecplx formation of misfoled protein_Yos9p_Hrd1p_Hrd3p | 8 Ubiquitin_for_Transfer [cytoplasm] + YCR083W_DSB_misf_G5 [endoplasmic reticulum] -> 8 Ubiquitin [cytoplasm] + YCR083W_DSB_misf_G6 [cytoplasm] | several | - | - | -
YCR083W_COPII_ERGL_sec_Sec13p_Sec31p_Sec16p_Sed4p_Sec5p_Sec17p_complex: YCR083W_DSB_COPII_common_ERGLA_Sec12p_Sar1p_Sec23p_Sec24p_Erv29p COPII formation | YCR083W_DSB_COP_coated [endoplasmic reticulum] -> YCR083W_DSB_COP_coated [cytoplasm] | several | - | - | -
YCR083W_COPII_ERGL_sec_Ypt1p_Uso1p_bug1p_Bet3p_Bet5p_Trs20p_Trs23p_Trs31p_Trs33p_complex: YCR083W_DSB_COPII_common_ERGLA_Ypt1p_Uso1p_bug1p_Bet3p_Bet5p_Trs20p_Trs23p_Trs31p_Trs33p COPII fusion | H2O [cytoplasm] + GTP [cytoplasm] + YCR083W_DSB_COP_coated [cytoplasm] -> H+ [cytoplasm] + phosphate [cytoplasm] + GDP [cytoplasm] + YCR083W_DSB [Golgi] | several | - | - | -
YCR083W_transportFromGolgiToOthercompartment: YCR083W DSB mature transportFromGolgiToOthercompartment | YCR083W_DSB_mature [Golgi] -> YCR083W_folding [mitochondrion] | several | - | - | -
r_0551_complex_formation | YBL064C_folding [mitochondrion] + 2 YCR083W_folding [mitochondrion] -> r_0551_complex [cytoplasm] | several | - | - | -